Galactose metabolism in an organism or community that the file does not name
Subsystem of yeast-GEM (sys-bio/antimony), a genome-scale metabolic model of an organism or community that the file does not name. It holds 7 reactions and 3 genes.
The model file names no subsystems; reactions are grouped by the subsystem or pathway that their identifiers have in BiGG, VMH, KEGG or MetaCyc, so a group may be only a fragment of its pathway.

1. sucrose hydrolyzing enxyme (r_1024), EC 3.2.1.26
   H2O + sucrose → D-fructose + D-glucose  (extracellular)
   Genes: SUC2
   KEGG R00801; MetaNetX MNXR104638

2. raffinose invertase (r_4042)
   H2O + raffinose → D-fructose + melibiose  (extracellular)
   Evidence: PMID 4967422
   KEGG R02410; MetaNetX MNXR103420
   Note: model.S(612,2007) curated (PR #222)

3. ATP:alpha-D-galactose 1-phosphotransferase (r_4222)
   ATP + alpha-D-Galactose → ADP + alpha-D-galactose 1-phosphate + H+  (cytoplasm)
   Genes: GAL3
   KEGG R01092; MetaNetX MNXR99985
   Note: added after new annotation (PR #142)

4. galactose-1-phosphate uridylyltransferase (r_0459), EC 2.7.7.12
   alpha-D-galactose 1-phosphate + H+ + UTP → diphosphate + UDP-D-galactose  (cytoplasm)
   Genes: GAL7
   KEGG R00502; MetaNetX MNXR100014

5. ATP:D-tagatose 6-phosphotransferase (r_4393), EC 2.7.1.101
   ATP + D-tagatose → ADP + H+ + D-tagatofuranose 6-phosphate  (cytoplasm)
   KEGG R02927; MetaNetX MNXR107830
   Note: added after the Biolog update (PR #149); seed:rxn02094;D-tagatose_C Source

6. a-galactosidase (stachyose) (r_4585), EC 3.2.1.22
   H2O + stachyose → D-galactose + raffinose  (cytoplasm)
   KEGG R03634; MetaNetX MNXR100010
   Note: metabolites observed in metabolomics data (PR #156)

Boundary reactions, extracellular, leaves the system: D-galactose.

Genes: GAL7, SUC2, GAL3